AUG15_reduced_model_CF_ZeLa_P2_Bio148 (LewisLabUCSD/iCHO3K): TRANSPORT, MITOCHONDRIAL (part 2 of 2)
Organism: an organism or community that the file does not name
282 reactions and 62 genes.

140. citrate transport, mitochondrial
   citrate [cytosol] + phosphoenolpyruvate [mitochondrion] ⇌ citrate [mitochondrion] + phosphoenolpyruvate [cytosol]
   Genes: Slc25a1

141. Citrate/succinate carrier, mitochondrial
   succinate [mitochondrion] + citrate [cytosol] ⇌ succinate [cytosol] + citrate [mitochondrion]
   Genes: Slc25a1

142. Isocitrate/citrate carrier, mitochondrial
   citrate [cytosol] + isocitrate [mitochondrion] ⇌ citrate [mitochondrion] + isocitrate [cytosol]
   Genes: Slc25a1

143. Mitochondrial Carrier (MC) TCDB:2.A.29.7.2
   citrate [mitochondrion] + oxalate [cytosol] ⇌ citrate [cytosol] + oxalate [mitochondrion]
   Genes: Slc25a1

144. HMR 4964
   H+ [cytosol] + citrate [cytosol] + (s)-malate(2-) [mitochondrion] → H+ [mitochondrion] + citrate [mitochondrion] + (s)-malate(2-) [cytosol]
   Genes: Slc25a1

145. Malate:sulfite antiport, mitochondrial
   sulfite [mitochondrion] + (s)-malate(2-) [cytosol] ⇌ sulfite [cytosol] + (s)-malate(2-) [mitochondrion]
   Genes: Slc25a10

146. malate transport, mitochondrial
   phosphate [mitochondrion] + (s)-malate(2-) [cytosol] ⇌ phosphate [cytosol] + (s)-malate(2-) [mitochondrion]
   Genes: Slc25a10

147. Malate:thiosulfate antiport, mitochondrial
   thiosulfate [mitochondrion] + (s)-malate(2-) [cytosol] ⇌ (s)-malate(2-) [mitochondrion] + thiosulfate [cytosol]
   Genes: Slc25a10

148. Isocitrate/malate carrier, mitochondrial
   isocitrate [mitochondrion] + (s)-malate(2-) [cytosol] ⇌ isocitrate [cytosol] + (s)-malate(2-) [mitochondrion]
   Genes: Slc25a1

149. Mitochondrial Carrier (MC) TCDB:2.A.29.7.2
   succinate [cytosol] + isocitrate [mitochondrion] ⇌ succinate [mitochondrion] + isocitrate [cytosol]
   Genes: Slc25a1

150. Mitochondrial Carrier (MC) TCDB:2.A.29.7.2
   isocitrate [mitochondrion] + oxalate [cytosol] ⇌ isocitrate [cytosol] + oxalate [mitochondrion]
   Genes: Slc25a1

151. Mitochondrial Carrier (MC) TCDB:2.A.29.7.2
   H+ [cytosol] + 2-oxoglutarate [mitochondrion] + isocitrate [cytosol] → H+ [mitochondrion] + 2-oxoglutarate [cytosol] + isocitrate [mitochondrion]
   Genes: Slc25a1

152. Mitochondrial Carrier (MC) TCDB:2.A.29.2.7
   2-oxoglutarate [cytosol] + phosphate [mitochondrion] ⇌ 2-oxoglutarate [mitochondrion] + phosphate [cytosol]
   Genes: Slc25a10

153. Mitochondrial Carrier (MC) TCDB:2.A.29.7.2
   H+ [cytosol] + 2-oxoglutarate [mitochondrion] + citrate [cytosol] → H+ [mitochondrion] + 2-oxoglutarate [cytosol] + citrate [mitochondrion]
   Genes: Slc25a1

154. Mitochondrial Carrier (MC) TCDB:2.A.29.2.1
   2-oxoglutarate [mitochondrion] + reduced glutathione [cytosol] ⇌ 2-oxoglutarate [cytosol] + reduced glutathione [mitochondrion]
   Genes: Slc25a11

155. Mitochondrial Carrier (MC) TCDB:2.A.29.2.7
   reduced glutathione [cytosol] + phosphate [mitochondrion] ⇌ phosphate [cytosol] + reduced glutathione [mitochondrion]
   Genes: Slc25a10

156. Mitochondrial Carrier (MC) TCDB:2.A.29.7.2
   isocitrate [mitochondrion] + phosphoenolpyruvate [cytosol] ⇌ isocitrate [cytosol] + phosphoenolpyruvate [mitochondrion]
   Genes: Slc25a1

157. Mitochondrial Carrier (MC) TCDB:2.A.29.7.2
   H+ [cytosol] + succinate [mitochondrion] + isocitrate [cytosol] → H+ [mitochondrion] + succinate [cytosol] + isocitrate [mitochondrion]
   Genes: Slc25a1

158. Mitochondrial Carrier (MC) TCDB:2.A.29.2.2
   succinate [cytosol] + sulfite [mitochondrion] ⇌ succinate [mitochondrion] + sulfite [cytosol]
   Genes: Slc25a10

159. Sulfite/malonoate carrier, mitochondrial
   sulfite [mitochondrion] + malonate; propanedioate [cytosol] ⇌ sulfite [cytosol] + malonate; propanedioate [mitochondrion]
   Genes: Slc25a10

160. Pi/malonoate carrier, mitochondrial
   phosphate [mitochondrion] + malonate; propanedioate [cytosol] ⇌ phosphate [cytosol] + malonate; propanedioate [mitochondrion]
   Genes: Slc25a10

161. Sulfate/malonoate carrier, mitochondrial
   sulfate [mitochondrion] + malonate; propanedioate [cytosol] ⇌ sulfate [cytosol] + malonate; propanedioate [mitochondrion]
   Genes: Slc25a10

162. Mitochondrial Carrier (MC) TCDB:2.A.29.7.2
   H+ [cytosol] + succinate [mitochondrion] + citrate [cytosol] → H+ [mitochondrion] + succinate [cytosol] + citrate [mitochondrion]
   Genes: Slc25a1

163. Mitochondrial Carrier (MC) TCDB:2.A.29.7.2
   H+ [cytosol] + isocitrate [cytosol] + (s)-malate(2-) [mitochondrion] → H+ [mitochondrion] + isocitrate [mitochondrion] + (s)-malate(2-) [cytosol]
   Genes: Slc25a1

164. Mitochondrial Carrier (MC) TCDB:2.A.29.7.2
   H+ [cytosol] + isocitrate [cytosol] + oxalate [mitochondrion] → H+ [mitochondrion] + isocitrate [mitochondrion] + oxalate [cytosol]
   Genes: Slc25a1

165. Mitochondrial Carrier (MC) TCDB:2.A.29.2.7
   phosphate [mitochondrion] + oxalate [cytosol] ⇌ phosphate [cytosol] + oxalate [mitochondrion]
   Genes: Slc25a10

166. Mitochondrial Carrier (MC) TCDB:2.A.29.7.2
   H+ [cytosol] + citrate [cytosol] + oxalate [mitochondrion] → H+ [mitochondrion] + citrate [mitochondrion] + oxalate [cytosol]
   Genes: Slc25a1

167. Mitochondrial Carrier (MC) TCDB:2.A.29.7.2
   H+ [cytosol] + oxalate [mitochondrion] + cis-aconitate(3-); (1z)-prop-1-ene-1,2,3-tricarboxylat [cytosol] → H+ [mitochondrion] + oxalate [cytosol] + cis-aconitate(3-); (1z)-prop-1-ene-1,2,3-tricarboxylat [mitochondrion]
   Genes: Slc25a1

168. Mitochondrial Carrier (MC) TCDB:2.A.29.7.2
   H+ [cytosol] + (s)-malate(2-) [mitochondrion] + cis-aconitate(3-); (1z)-prop-1-ene-1,2,3-tricarboxylat [cytosol] → H+ [mitochondrion] + (s)-malate(2-) [cytosol] + cis-aconitate(3-); (1z)-prop-1-ene-1,2,3-tricarboxylat [mitochondrion]
   Genes: Slc25a1

169. L-glutamine transport via electroneutral transporter
   l-glutamine [cytosol] → l-glutamine [mitochondrion]

170. glyoxylate transport, mitochondrial
   glyoxylate [cytosol] ⇌ glyoxylate [mitochondrion]

171. glycerol transport
   glycerol [cytosol] ⇌ glycerol [mitochondrion]

172. guanosine facilated transport in mitochondria
   guanosine [cytosol] ⇌ guanosine [mitochondrion]
   Genes: LOC100754792

173. GTP diffusion in mitochondrion
   gtp c10h12n5o14p3 [cytosol] ⇌ gtp c10h12n5o14p3 [mitochondrion]
   Genes: Slc25a36

174. Hydrogen sulfide diffusion between the cytosol and mitochondria
   hydrosulfide [cytosol] → hydrosulfide [mitochondrion]

175. 7Alpha-Hydroxycholest-4-En-3-One 12Alpha-Hydroxylase
   (25r)-3alpha,7alpha,12alpha-trihydroxy-5beta-cholestan-26-oyl coenzyme a [cytosol] ⇌ (25r)-3alpha,7alpha,12alpha-trihydroxy-5beta-cholestan-26-oyl coenzyme a [mitochondrion]
   Genes: LOC100770995

176. Cholate Coenzyme A Ligase
   cholate c [mitochondrion] → cholate c [cytosol]
   Genes: Slc27a5 or Slc27a2

177. Propanoyl Coenzyme A C-Acyltransferase
   3alpha,7alpha-dihydroxy-5beta-cholestanate [cytosol] ⇌ 3alpha,7alpha-dihydroxy-5beta-cholestanate [mitochondrion]
   Genes: LOC100754813 or Hadhb or Myo5b or Acaa2

178. HMR_5420
   iron (fe2+) [cytosol] → iron (fe2+) [mitochondrion]
   Genes: Slc25a37 or Slc25a28

179. HMR 7757
   H+ [cytosol] + succinyl coenzyme a [cytosol] ⇌ H+ [mitochondrion] + succinyl-coa [mitochondrion]
   Genes: Dbi

180. HMR 7758
   H+ [cytosol] + choloyl-coa(4-) [cytosol] ⇌ H+ [mitochondrion] + choloyl-coa(4-) [mitochondrion]
   Genes: Dbi

181. Transport of Trans-Delta-2-Heptadecanoic Acid, Mitochondrial
   H+ [cytosol] + trans-delta-2-heptadecanoic acid [mitochondrion] → H+ [mitochondrion] + trans-delta-2-heptadecanoic acid [cytosol]
   Genes: Ucp1

182. Uncoupling protein
   H+ [mitochondrial intermembrane space] → H+ [mitochondrion]
   Genes: Slc25a14 or Ucp3 or Ucp3 or LOC100758980 or Slc25a14 or Ucp1 or Slc25a27

183. ITP diffusion in mitochondrion
   itp c10h11n4o14p3 [cytosol] ⇌ itp(3-) [mitochondrion]
   Genes: Slc25a36

184. L-lactate transport, mitochondrial
   H+ [cytosol] + (s)-lactate [cytosol] ⇌ H+ [mitochondrion] + (s)-lactate [mitochondrion]
   Genes: Slc16a1

185. Lysine mitochondrial transport via ornithine carrier
   H+ [mitochondrion] + l-lysinium(1+) [cytosol] ⇌ H+ [cytosol] + l-lysinium(1+) [mitochondrion]
   Genes: Slc25a15

186. sodium proton antiporter (H:NA is 1:1)
   H+ [mitochondrion] + sodium [cytosol] ⇌ H+ [cytosol] + sodium (1+) [mitochondrion]
   Genes: Slc9b2

187. Transport of 2-hydroxyglutarate, Mitochondrial
   sodium [cytosol] + 2-hydroxyglutarate [cytosol] ⇌ sodium (1+) [mitochondrion] + 2-hydroxyglutarate [mitochondrion]

188. phosphatidylcholine flippase
   atp c10h12n5o13p3 [cytosol] + h2o [cytosol] + phosphatidylcholine [mitochondrion] → H+ [cytosol] + phosphate [cytosol] + adp c10h12n5o10p2 [cytosol] + phosphatidylcholine [cytosol]
   Genes: (Atp8a1 or Atp8a2 or Atp8b1 or Atp8b2 or Atp8b3 or Atp8b4 or Atp9b or Atp10a or Atp10b or Atp11a or Atp11b or Atp11c) and (Tmem30a or Tmem30b)

189. Heme transport to cytosol via ABC system
   atp c10h12n5o13p3 [cytosol] + h2o [cytosol] + protoheme c34h30fen4o4 [mitochondrion] → H+ [cytosol] + phosphate [cytosol] + adp c10h12n5o10p2 [cytosol] + protoheme c34h30fen4o4 [cytosol]
   Genes: Abcb7

190. Transport of Phenylpyruvate via Proton Symport, Mitochondrial
   H+ [mitochondrion] + phenylpyruvate [mitochondrion] ⇌ H+ [cytosol] + phenylpyruvate [cytosol]
   Genes: Mpc1 or Mpc2

191. phosphate transporter, mitochondrial
   H+ [cytosol] + phosphate [cytosol] ⇌ H+ [mitochondrion] + phosphate [mitochondrion]
   Genes: Slc25a3

192. Postulated transport reaction
   9-octadecenoyl-coa; cis-9-octadecenoyl-coa [cytosol] ⇌ 9-octadecenoyl-coa; cis-9-octadecenoyl-coa [mitochondrion]

193. phosphatidylserine flippase
   atp c10h12n5o13p3 [cytosol] + h2o [cytosol] + phosphatidylserine [cytosol] → H+ [cytosol] + phosphate [cytosol] + adp c10h12n5o10p2 [cytosol] + phosphatidylserine [mitochondrion]
   Genes: Atp8a2 or Atp10a or Atp8a1

194. pyruvate mitochondrial transport via proton symport
   H+ [cytosol] + pyruvate [cytosol] ⇌ pyruvate [mitochondrion] + H+ [mitochondrion]
   Genes: Slc16a1

195. pyruvate transport, mitochondrial
   pyruvate [cytosol] ⇌ pyruvate [mitochondrion]
   Genes: Mpc1 and Mpc2

196. SameRxns016
   octadecenoate (n-c18:1); cis-9-octadecenoate [mitochondrion] ⇌ octadecenoate (n-c18:1) [extracellular space]

197. SameRxns017
   behenate, docosanoate [mitochondrion] ⇌ behenate, docosanoate [extracellular space]

198. SameRxns023
   hexacosanoyl-coa (n-c26:0coa) [mitochondrion] ⇌ hexacosanoyl coa n c260coa c47h82n7o17p3s [cytosol]

199. SameRxns024
   lignocerate; tetracosanoic acid [mitochondrion] ⇌ lignoceric acid [cytosol]

200. SameRxns026
   nervonyl coa; (z)-tetracos-15-enoyl coa [mitochondrion] ⇌ nervonyl coenzyme a [cytosol]

201. SameRxns029
   tetracosapentaenoyl coenzyme a, n-3 [mitochondrion] ⇌ tetracosapentaenoyl coenzyme a, n-3 [cytosol]

202. SameRxns032
   octadecanoate (n-c18:0) [mitochondrion] ⇌ octadecanoate (n-c18:0) [extracellular space]

203. SameRxns033
   arachidate [mitochondrion] ⇌ arachidic acid [extracellular space]

204. SameRxns088
   nmn c11h14n2o8p [mitochondrion] ⇌ nmn c11h14n2o8p [cytosol]

205. SameRxns090
   nicotinate d-ribonucleotide [mitochondrion] ⇌ nicotinate d-ribonucleotide [cytosol]

206. SameRxns091
   deamino-nad+ [mitochondrion] ⇌ deamino-nad+ [cytosol]

207. SameRxns100
   didp; 2'-deoxyinosine-5'-diphosphate(3-) [mitochondrion] ⇌ didp; 2'-deoxyinosine-5'-diphosphate(3-) [cytosol]

208. SameRxns101
   ditp(4-) [mitochondrion] ⇌ ditp(4-) [cytosol]

209. SameRxns102
   idp(3-) [mitochondrion] ⇌ idp c10h11n4o11p2 [cytosol]

210. 5,6,7,8-Tetrahydrofolate transport, diffusion, mitochondrial
   5,6,7,8-tetrahydrofolate [cytosol] ⇌ 5,6,7,8-tetrahydrofolate [mitochondrion]

211. thymd transport
   thymidine c10h14n2o5 [cytosol] ⇌ thymidine c10h14n2o5 [mitochondrion]
   Genes: LOC100754792

212. Uridine facilitated transport in mitochondria
   uridine [cytosol] ⇌ uridine [mitochondrion]
   Genes: LOC100754792

213. UTP diffusion in mitochondrion
   Uridine 5'-triphosphate [cytosol] ⇌ Uridine 5'-triphosphate [mitochondrion]
   Genes: Slc25a36

214. transport of ubiquinone into mitochondria
   ubiquinone-10 [cytosol] ⇌ ubiquinone-10 [mitochondrion]

215. Postulated transport reaction
   3-phospho-d-glycerate [mitochondrion] → 3-phospho-d-glycerate [cytosol]

216. Folate facilitated diffusion, mitochondrial
   folate [cytosol] → folate [mitochondrion]
   Genes: Slc25a32

217. Facilitated diffusion
   pantetheine [mitochondrion] ⇌ pantetheine [cytosol]

218. Tyrosine Vesicular transport
   l-tyrosine [cytosol] → l-tyrosine [mitochondrion]

219. Transport reaction
   l-serine [cytosol] ⇌ l-serine [mitochondrion]

220. Transport reaction
   l-cysteine [cytosol] → l-cysteine [mitochondrion]

221. Transport reaction
   H+ [cytosol] + l-phenylalanine [cytosol] → H+ [mitochondrion] + l-phenylalanine [mitochondrion]

222. Transport of trans-vaccenate, mitochondrial
   trans-vaccenate [peroxisome] ⇌ trans-vaccenate [mitochondrion]

223. Transport of cervonic acid, mitochondrial
   cervonic acid, c22:6 n-3 [peroxisome] ⇌ cervonic acid, c22:6 n-3 [mitochondrion]

224. Transport of c8:1fatty acyl-carnitine, mitochondrial
   c8:1fatty acyl-carnitine, derived from c18:4 [peroxisome] ⇌ c8:1fatty acyl-carnitine, derived from c18:4 [mitochondrion]

225. HMR 8505
   (s)-lactaldehyde [cytosol] ⇌ (s)-lactaldehyde [mitochondrion]

226. HMR 8510
   (r)-s-lactoylglutathionate(1-) [cytosol] ⇌ (r)-s-lactoylglutathionate(1-) [mitochondrion]

227. Transport of Phosphatidyl Glycerol Phosphate, Mitochondrial
   phosphatidyl glycerol phosphate [mitochondrion] ⇌ phosphatidyl glycerol phosphate [cytosol]

228. Transport of Phosphatidylglycerol, Endoplasmatic Reticulum
   phosphatidylglycerol(1-) [mitochondrion] ⇌ phosphatidylglycerol(1-) [cytosol]

229. HMR 0587
   cardiolipin [cytosol] ⇌ cardiolipin [mitochondrion]

230. cysteinesulfinate-aspartate mitochondrial shuttle
   l-aspartate(1-) [cytosol] + 3-sulfino-l-alanine [mitochondrion] ⇌ l-aspartate(1-) [mitochondrion] + 3-sulfino-l-alanine [cytosol]
   Genes: Slc25a13 or Slc25a12

231. aspartate-glutamate mitochondrial shuttle
   H+ [cytosol] + l-aspartate(1-) [mitochondrion] + l-glutamate(1-) [cytosol] ⇌ l-aspartate(1-) [cytosol] + H+ [mitochondrion] + l-glutamate(1-) [mitochondrion]
   Genes: Slc25a12 or Slc25a13

232. L-glutamate reversible transport via proton symport, mitochondrial
   H+ [cytosol] + l-glutamate(1-) [cytosol] ⇌ H+ [mitochondrion] + l-glutamate(1-) [mitochondrion]
   Genes: Slc25a18 or Slc25a22

233. Facilitated diffusion
   l-glutamate(1-) [mitochondrion] + l-proline [cytosol] ⇌ l-glutamate(1-) [cytosol] + l-proline [mitochondrion]

234. HMR 3864
   H+ [cytosol] + l-glutamate(1-) [cytosol] + 3-sulfino-l-alanine [mitochondrion] → H+ [mitochondrion] + l-glutamate(1-) [mitochondrion] + 3-sulfino-l-alanine [cytosol]
   Genes: Slc25a13 or Slc25a12

235. dADP transport via dCDP antiport
   dadp c10h12n5o9p2 [cytosol] + dcdp c9h12n3o10p2 [mitochondrion] ⇌ dadp c10h12n5o9p2 [mitochondrion] + dcdp c9h12n3o10p2 [cytosol]
   Genes: Slc25a19

236. dADP transport via dGDP antiport
   dadp c10h12n5o9p2 [cytosol] + dgdp c10h12n5o10p2 [mitochondrion] ⇌ dgdp c10h12n5o10p2 [cytosol] + dadp c10h12n5o9p2 [mitochondrion]
   Genes: Slc25a19

237. dUTP transport via dADP antiport
   dadp c10h12n5o9p2 [mitochondrion] + dutp c9h11n2o14p3 [cytosol] → dadp c10h12n5o9p2 [cytosol] + dutp c9h11n2o14p3 [mitochondrion]
   Genes: Slc25a19

238. dADP transport via ADP antiport
   adp c10h12n5o10p2 [mitochondrion] + dadp c10h12n5o9p2 [cytosol] → adp c10h12n5o10p2 [cytosol] + dadp c10h12n5o9p2 [mitochondrion]
   Genes: Slc25a19

239. dTTP transport via dADP antiport
   dadp c10h12n5o9p2 [mitochondrion] + dttp c10h13n2o14p3 [cytosol] → dadp c10h12n5o9p2 [cytosol] + dttp c10h13n2o14p3 [mitochondrion]
   Genes: Slc25a19

240. dADP transport via ATP antiport
   atp c10h12n5o13p3 [mitochondrion] + dadp c10h12n5o9p2 [cytosol] → atp c10h12n5o13p3 [cytosol] + dadp c10h12n5o9p2 [mitochondrion]
   Genes: Slc25a19

241. dCTP transport via dADP antiport
   dctp c9h12n3o13p3 [cytosol] + dadp c10h12n5o9p2 [mitochondrion] → dadp c10h12n5o9p2 [cytosol] + dctp c9h12n3o13p3 [mitochondrion]
   Genes: Slc25a19

242. dADP transport via dUDP antiport
   dadp c10h12n5o9p2 [cytosol] + dudp c9h11n2o11p2 [mitochondrion] ⇌ dadp c10h12n5o9p2 [mitochondrion] + dudp c9h11n2o11p2 [cytosol]
   Genes: Slc25a19

243. dGTP transport via dADP antiport
   dgtp c10h12n5o13p3 [cytosol] + dadp c10h12n5o9p2 [mitochondrion] → dadp c10h12n5o9p2 [cytosol] + dgtp c10h12n5o13p3 [mitochondrion]
   Genes: Slc25a19

244. dADP transport via dTDP antiport
   dadp c10h12n5o9p2 [cytosol] + dtdp c10h13n2o11p2 [mitochondrion] ⇌ dadp c10h12n5o9p2 [mitochondrion] + dtdp c10h13n2o11p2 [cytosol]
   Genes: Slc25a19

245. dATP transport via dADP antiport
   datp c10h12n5o12p3 [cytosol] + dadp c10h12n5o9p2 [mitochondrion] → dadp c10h12n5o9p2 [cytosol] + datp c10h12n5o12p3 [mitochondrion]
   Genes: Slc25a19

246. dUDP transport via dTDP antiport
   dtdp c10h13n2o11p2 [mitochondrion] + dudp c9h11n2o11p2 [cytosol] ⇌ dtdp c10h13n2o11p2 [cytosol] + dudp c9h11n2o11p2 [mitochondrion]
   Genes: Slc25a19

247. dTDP transport via ATP antiport
   atp c10h12n5o13p3 [mitochondrion] + dtdp c10h13n2o11p2 [cytosol] → atp c10h12n5o13p3 [cytosol] + dtdp c10h13n2o11p2 [mitochondrion]
   Genes: Slc25a19

248. dTDP transport via dGTP antiport
   dgdp c10h12n5o10p2 [mitochondrion] + dtdp c10h13n2o11p2 [cytosol] ⇌ dgdp c10h12n5o10p2 [cytosol] + dtdp c10h13n2o11p2 [mitochondrion]
   Genes: Slc25a19

249. dUDP transport via dGDP antiport
   dgdp c10h12n5o10p2 [mitochondrion] + dudp c9h11n2o11p2 [cytosol] ⇌ dgdp c10h12n5o10p2 [cytosol] + dudp c9h11n2o11p2 [mitochondrion]
   Genes: Slc25a19

250. dCDP transport via dGDP antiport
   dcdp c9h12n3o10p2 [cytosol] + dgdp c10h12n5o10p2 [mitochondrion] ⇌ dgdp c10h12n5o10p2 [cytosol] + dcdp c9h12n3o10p2 [mitochondrion]
   Genes: Slc25a19

251. dUDP transport via dCDP antiport
   dcdp c9h12n3o10p2 [mitochondrion] + dudp c9h11n2o11p2 [cytosol] ⇌ dcdp c9h12n3o10p2 [cytosol] + dudp c9h11n2o11p2 [mitochondrion]
   Genes: Slc25a19

252. dTDP transport via dCDP antiport
   dcdp c9h12n3o10p2 [mitochondrion] + dtdp c10h13n2o11p2 [cytosol] ⇌ dcdp c9h12n3o10p2 [cytosol] + dtdp c10h13n2o11p2 [mitochondrion]
   Genes: Slc25a19

253. dCDP transport via ADP antiport
   adp c10h12n5o10p2 [mitochondrion] + dcdp c9h12n3o10p2 [cytosol] → adp c10h12n5o10p2 [cytosol] + dcdp c9h12n3o10p2 [mitochondrion]
   Genes: Slc25a19

254. dATP transport via dCDP antiport
   datp c10h12n5o12p3 [cytosol] + dcdp c9h12n3o10p2 [mitochondrion] → datp c10h12n5o12p3 [mitochondrion] + dcdp c9h12n3o10p2 [cytosol]
   Genes: Slc25a19

255. dCDP transport via ATP antiport
   atp c10h12n5o13p3 [mitochondrion] + dcdp c9h12n3o10p2 [cytosol] → atp c10h12n5o13p3 [cytosol] + dcdp c9h12n3o10p2 [mitochondrion]
   Genes: Slc25a19

256. dUTP transport via dCDP antiport
   dcdp c9h12n3o10p2 [mitochondrion] + dutp c9h11n2o14p3 [cytosol] → dcdp c9h12n3o10p2 [cytosol] + dutp c9h11n2o14p3 [mitochondrion]
   Genes: Slc25a19

257. dTTP transport via dCDP antiport
   dcdp c9h12n3o10p2 [mitochondrion] + dttp c10h13n2o14p3 [cytosol] → dcdp c9h12n3o10p2 [cytosol] + dttp c10h13n2o14p3 [mitochondrion]
   Genes: Slc25a19

258. dCTP transport via dCDP antiport
   dctp c9h12n3o13p3 [cytosol] + dcdp c9h12n3o10p2 [mitochondrion] → dctp c9h12n3o13p3 [mitochondrion] + dcdp c9h12n3o10p2 [cytosol]
   Genes: Slc25a19

259. dGTP transport via dCDP antiport
   dgtp c10h12n5o13p3 [cytosol] + dcdp c9h12n3o10p2 [mitochondrion] → dgtp c10h12n5o13p3 [mitochondrion] + dcdp c9h12n3o10p2 [cytosol]
   Genes: Slc25a19

260. dUTP transport via dTDP antiport
   dtdp c10h13n2o11p2 [mitochondrion] + dutp c9h11n2o14p3 [cytosol] → dtdp c10h13n2o11p2 [cytosol] + dutp c9h11n2o14p3 [mitochondrion]
   Genes: Slc25a19

261. dTDP transport via ADP antiport
   adp c10h12n5o10p2 [mitochondrion] + dtdp c10h13n2o11p2 [cytosol] → adp c10h12n5o10p2 [cytosol] + dtdp c10h13n2o11p2 [mitochondrion]
   Genes: Slc25a19

262. dTTP transport via dTDP antiport
   dtdp c10h13n2o11p2 [mitochondrion] + dttp c10h13n2o14p3 [cytosol] → dtdp c10h13n2o11p2 [cytosol] + dttp c10h13n2o14p3 [mitochondrion]
   Genes: Slc25a19

263. dATP transport via dTDP antiport
   datp c10h12n5o12p3 [cytosol] + dtdp c10h13n2o11p2 [mitochondrion] → datp c10h12n5o12p3 [mitochondrion] + dtdp c10h13n2o11p2 [cytosol]
   Genes: Slc25a19

264. dGTP transport via dTDP antiport
   dgtp c10h12n5o13p3 [cytosol] + dtdp c10h13n2o11p2 [mitochondrion] → dgtp c10h12n5o13p3 [mitochondrion] + dtdp c10h13n2o11p2 [cytosol]
   Genes: Slc25a19

265. dUTP transport via dUDP antiport
   dudp c9h11n2o11p2 [mitochondrion] + dutp c9h11n2o14p3 [cytosol] → dudp c9h11n2o11p2 [cytosol] + dutp c9h11n2o14p3 [mitochondrion]
   Genes: Slc25a19

266. dUDP transport via ADP antiport
   adp c10h12n5o10p2 [mitochondrion] + dudp c9h11n2o11p2 [cytosol] → adp c10h12n5o10p2 [cytosol] + dudp c9h11n2o11p2 [mitochondrion]
   Genes: Slc25a19

267. dTTP transport via dUDP antiport
   dudp c9h11n2o11p2 [mitochondrion] + dttp c10h13n2o14p3 [cytosol] → dudp c9h11n2o11p2 [cytosol] + dttp c10h13n2o14p3 [mitochondrion]
   Genes: Slc25a19

268. dUDP transport via ATP antiport
   atp c10h12n5o13p3 [mitochondrion] + dudp c9h11n2o11p2 [cytosol] → atp c10h12n5o13p3 [cytosol] + dudp c9h11n2o11p2 [mitochondrion]
   Genes: Slc25a19

269. dATP transport via dUDP antiport
   datp c10h12n5o12p3 [cytosol] + dudp c9h11n2o11p2 [mitochondrion] → datp c10h12n5o12p3 [mitochondrion] + dudp c9h11n2o11p2 [cytosol]
   Genes: Slc25a19

270. dCTP transport via dUDP antiport
   dctp c9h12n3o13p3 [cytosol] + dudp c9h11n2o11p2 [mitochondrion] → dctp c9h12n3o13p3 [mitochondrion] + dudp c9h11n2o11p2 [cytosol]
   Genes: Slc25a19

271. dGTP transport via dUDP antiport
   dgtp c10h12n5o13p3 [cytosol] + dudp c9h11n2o11p2 [mitochondrion] → dgtp c10h12n5o13p3 [mitochondrion] + dudp c9h11n2o11p2 [cytosol]
   Genes: Slc25a19

272. dGDP transport via ATP antiport
   atp c10h12n5o13p3 [mitochondrion] + dgdp c10h12n5o10p2 [cytosol] → atp c10h12n5o13p3 [cytosol] + dgdp c10h12n5o10p2 [mitochondrion]
   Genes: Slc25a19

273. dUTP transport via dGDP antiport
   dgdp c10h12n5o10p2 [mitochondrion] + dutp c9h11n2o14p3 [cytosol] → dgdp c10h12n5o10p2 [cytosol] + dutp c9h11n2o14p3 [mitochondrion]
   Genes: Slc25a19

274. Mitochondrial Carrier (MC) TCDB:2.A.29.16.1
   adp c10h12n5o10p2 [mitochondrion] + dgdp c10h12n5o10p2 [cytosol] → adp c10h12n5o10p2 [cytosol] + dgdp c10h12n5o10p2 [mitochondrion]
   Genes: Slc25a19

275. dTTP transport via dGDP antiport
   dgdp c10h12n5o10p2 [mitochondrion] + dttp c10h13n2o14p3 [cytosol] → dgdp c10h12n5o10p2 [cytosol] + dttp c10h13n2o14p3 [mitochondrion]
   Genes: Slc25a19

276. dCTP transport via dGDP antiport
   dctp c9h12n3o13p3 [cytosol] + dgdp c10h12n5o10p2 [mitochondrion] → dgdp c10h12n5o10p2 [cytosol] + dctp c9h12n3o13p3 [mitochondrion]
   Genes: Slc25a19

277. dGTP transport via dGDP antiport
   dgtp c10h12n5o13p3 [cytosol] + dgdp c10h12n5o10p2 [mitochondrion] → dgdp c10h12n5o10p2 [cytosol] + dgtp c10h12n5o13p3 [mitochondrion]
   Genes: Slc25a19

278. dATP transport via dGDP antiport
   datp c10h12n5o12p3 [cytosol] + dgdp c10h12n5o10p2 [mitochondrion] → dgdp c10h12n5o10p2 [cytosol] + datp c10h12n5o12p3 [mitochondrion]
   Genes: Slc25a19

279. HMR_2116
   H+ [cytosol] + calciol; (+)-vitamin d3 [cytosol] ⇌ H+ [mitochondrion] + calciol; (+)-vitamin d3 [mitochondrion]
   Genes: Fosl1

280. Vitamin D3 transport from mitochondria
   calciol; (+)-vitamin d3 [mitochondrion] ⇌ calciol; (+)-vitamin d3 [cytosol]
   Genes: Fosl1

281. TCDB:2.A.1.13.5 TCDB:2.A.1.13.1
   H+ [cytosol] + 2-oxobutanoate [cytosol] → H+ [mitochondrion] + 2-oxobutanoate [mitochondrion]
   Genes: Slc16a7 or Slc16a1

282. TCDB:2.A.1.13.5 TCDB:2.A.1.13.1
   H+ [cytosol] + 2-oxobutanoate [mitochondrion] → H+ [mitochondrion] + 2-oxobutanoate [cytosol]
   Genes: Slc16a7 or Slc16a1